# RNA polymerase - Rhodococcus sp. NyZ502
KEGG pathway rhny03020
Organism: Rhodococcus sp. NyZ502 (Prokaryotes > Bacteria > Actinomycetota > Rhodococcus)
Derived from the reference map by orthology, which does not show that the pathway is active here.
Only part of this genome's gene assignments is listed here.
Class: Genetic Information Processing > Transcription

Genes:
* rpoB (ACBG85_08660): DNA-directed RNA polymerase subunit beta [K03043; EC 2.7.7.6]
* rpoZ (ACBG85_14095): DNA-directed RNA polymerase subunit omega [K03060; EC 2.7.7.6]
